Folate biosynthesis in an organism or community that the file does not name
Subsystem of SRR9205838.asm1 (Gibbons-Lab/2021_microbiome_course_data), a genome-scale metabolic model of an organism or community that the file does not name. It holds 6 reactions and 4 genes.
The model file names no subsystems; reactions are grouped by the subsystem or pathway that their identifiers have in BiGG, VMH, KEGG or MetaCyc, so a group may be only a fragment of its pathway.

- 4-aminobenzoate-glutamate + H2O + H+ <=> 4-Aminobenzoate + D-Glutamate in the cytosol. DACL, no gene assigned.
- 2 Amino 4 hydroxy 6 hydroxymethyl 7 8 dihydropteridine + 4-Aminobenzoate => Dihydropteroate + H2O in the cytosol. Dihydropteroate synthase, encoded by k141_25_49.
- Folate + H+ + Nicotinamide adenine dinucleotide - reduced => 7,8-Dihydrofolate + Nicotinamide adenine dinucleotide in the cytosol. Dihydrofolate:NAD+ oxidoreductase (EC 1.5.1.3), encoded by k141_134_268.
- Dihydroneopterin => 2 Amino 4 hydroxy 6 hydroxymethyl 7 8 dihydropteridine + Glycolaldehyde in the cytosol. Dihydroneopterin aldolase, encoded by k141_134_362 or k141_7_20.
- Folate + 2 H+ + 2 Nicotinamide adenine dinucleotide - reduced => 2 Nicotinamide adenine dinucleotide + 5,6,7,8-Tetrahydrofolate in the cytosol. 5,6,7,8-Tetrahydrofolate:NAD+ oxidoreductase (EC 1.5.1.3), encoded by k141_134_268.
- Folate + 2 H+ + 2 Nicotinamide adenine dinucleotide phosphate - reduced => 2 Nicotinamide adenine dinucleotide phosphate + 5,6,7,8-Tetrahydrofolate in the cytosol. 5,6,7,8-Tetrahydrofolate:NADP+ oxidoreductase (EC 1.5.1.3), encoded by k141_134_268.